One subsystem of KBase model GCF_001280225.1, a genome-scale metabolic model of Buchnera aphidicola (Aphis glycines): 9 reactions and 4 genes.
The model file names no subsystems; reactions are grouped by the subsystem or pathway that their identifiers have in BiGG, VMH, KEGG or MetaCyc, so a group may be only a fragment of its pathway.

reaction | equation | compartment | EC | gene rule | PMID
N-Ribosylnicotinamide:orthophosphate ribosyltransferase | Phosphate + N-Ribosylnicotinamide ⇌ H+ + Nicotinamide + Ribose 1-phosphate | cytosol | 2.4.2.1 | IX46_RS02695 | -
Nicotinate D-ribonucleoside:orthophosphate ribosyltransferase | Phosphate + Nicotinate D-ribonucleoside ⇌ H+ + Niacin + Ribose 1-phosphate | cytosol | 2.4.2.1 | IX46_RS02695 | -
Nicotinate D-ribonucleotide:diphosphate phosphoribosyltransferase | PPi + Nicotinate ribonucleotide ⇌ PRPP + Niacin | cytosol | 2.4.2.11 | IX46_RS01790 | -
Nicotinate-nucleotide:pyrophosphate phosphoribosyltransferase (carboxylating) | H+ + PRPP + Quinolinate → CO2 + PPi + Nicotinate ribonucleotide | cytosol | 2.4.2.19 | - | -
ATP:nicotinamide-nucleotide adenylyltransferase | ATP + Nicotinate ribonucleotide → PPi + Deamido-NAD | cytosol | 2.7.7.1, 2.7.7.18 | - | -
deamido-NAD+:ammonia ligase (AMP-forming) | ATP + NH3 + Deamido-NAD → NAD + PPi + AMP + 2 H+ | cytosol | 6.3.1.5, 6.3.5.1 | IX46_RS00885 | -
ATP:NAD+ 2'-phosphotransferase | ATP + NAD ⇌ NADP + ADP + H+ | cytosol | 2.7.1.23 | IX46_RS00940 | -
L-aspartate:oxygen oxidoreductase | O2 + L-Aspartate → H2O2 + H+ + Iminoaspartate | cytosol | 1.4.3.16 | - | -
glycerone phosphate:iminosuccinate alkyltransferase (cyclizing) | Glycerone-phosphate + Iminoaspartate → 2 H2O + Phosphate + Quinolinate | cytosol | 2.5.1.72 | - | -

Genes: IX46_RS02695, IX46_RS01790, IX46_RS00940, IX46_RS00885

Subsystem: Nicotinate and nicotinamide metabolism